Histidine metabolism - Corynebacterium diphtheriae C7 (beta)
KEGG pathway cds00340
Organism: Corynebacterium diphtheriae C7 (beta) (Prokaryotes > Bacteria > Actinomycetota > Corynebacterium)
Derived from the reference map by orthology, which does not show that the pathway is active here.
Class: Metabolism > Amino acid metabolism

[Histidine biosynthesis, PRPP => histidine (module M00026, complete in this genome)]
1) 5-Phospho-alpha-D-ribose 1-diphosphate <=> 1-(5-Phospho-D-ribosyl)-ATP. 1-(5-Phospho-D-ribosyl)-ATP + Diphosphate <=> ATP + 5-Phospho-alpha-D-ribose 1-diphosphate (R01071, EC 2.4.2.17). Catalysed by ATP phosphoribosyltransferase: hisG (CDC7B_1250).
2) 1-(5-Phospho-D-ribosyl)-ATP => Phosphoribosyl-AMP. 1-(5-Phospho-D-ribosyl)-ATP + H2O <=> Phosphoribosyl-AMP + Diphosphate (R04035, EC 3.6.1.31). Catalysed by phosphoribosyl-ATP pyrophosphohydrolase: hisE (CDC7B_1251).
3) Phosphoribosyl-AMP => 5-(5-Phospho-D-ribosylaminoformimino)-1-(5-phosphoribosyl)-imidazole-4-carboxamide. Phosphoribosyl-AMP + H2O <=> 5-(5-Phospho-D-ribosylaminoformimino)-1-(5-phosphoribosyl)-imidazole-4-carboxamide (R04037, EC 3.5.4.19). Catalysed by phosphoribosyl-AMP cyclohydrolase: hisI (CDC7B_1555).
4) 5-(5-Phospho-D-ribosylaminoformimino)-1-(5-phosphoribosyl)-imidazole-4-carboxamide <=> N-(5'-Phospho-D-1'-ribulosylformimino)-5-amino-1-(5''-phospho-D-ribosyl)-4-imidazolecarboxamide (R04640, EC 5.3.1.16). Catalysed by phosphoribosyl isomerase A: hisA (CDC7B_1558).
5) N-(5'-Phospho-D-1'-ribulosylformimino)-5-amino-1-(5''-phospho-D-ribosyl)-4-imidazolecarboxamide => D-erythro-1-(Imidazol-4-yl)glycerol 3-phosphate. N-(5'-Phospho-D-1'-ribulosylformimino)-5-amino-1-(5''-phospho-D-ribosyl)-4-imidazolecarboxamide + L-Glutamine <=> D-erythro-1-(Imidazol-4-yl)glycerol 3-phosphate + 1-(5'-Phosphoribosyl)-5-amino-4-imidazolecarboxamide + L-Glutamate (R04558, EC 4.3.2.10). Catalysed by imidazole glycerol-phosphate synthase subunit HisF: hisF (CDC7B_1556); imidazole glycerol-phosphate synthase subunit HisH: hisH (CDC7B_1559).
6) D-erythro-1-(Imidazol-4-yl)glycerol 3-phosphate => 3-(Imidazol-4-yl)-2-oxopropyl phosphate. D-erythro-1-(Imidazol-4-yl)glycerol 3-phosphate <=> 3-(Imidazol-4-yl)-2-oxopropyl phosphate + H2O (R03457, EC 4.2.1.19). Catalysed by imidazoleglycerol-phosphate dehydratase: hisB (CDC7B_1562).
7) 3-(Imidazol-4-yl)-2-oxopropyl phosphate <=> L-Histidinol phosphate. L-Histidinol phosphate + 2-Oxoglutarate <=> 3-(Imidazol-4-yl)-2-oxopropyl phosphate + L-Glutamate (R03243, EC 2.6.1.9). Catalysed by histidinol-phosphate aminotransferase: CDC7B_0136, hisC (CDC7B_1563), CDC7B_1665.
8) L-Histidinol phosphate => L-Histidinol. L-Histidinol phosphate + H2O <=> L-Histidinol + Orthophosphate (R03013, EC 3.1.3.15). Catalysed by histidinol-phosphatase: hisN (CDC7B_0694).
9) L-Histidinol => L-Histidinal. L-Histidinol + NAD+ <=> L-Histidinal + NADH + H+ (R03012, EC 1.1.1.23). Catalysed by histidinol dehydrogenase: hisD (CDC7B_1564).
10) L-Histidinal => L-Histidine. L-Histidinal + H2O + NAD+ <=> L-Histidine + NADH + H+ (R01163, EC 1.1.1.23). Catalysed by histidinol dehydrogenase: hisD.

[Modules complete in this genome]
- Histidine biosynthesis, PRPP => histidine (M00026)
